Path2Models BMID000000142121: Pyrimidine metabolism
Organism: Bacillus subtilis XF-1
60 reactions and 47 genes.
The model assigns no subsystems; reactions are grouped by the KEGG pathway of their KEGG reaction, so a group may be only a fragment of its pathway. Arrows are two-way because the pipeline did not curate directions.

1. ATP:UMP phosphotransferase (MNXR56029_i), EC 2.7.4.14, 2.7.4.22, 2.7.4.25, 2.7.4.4
   UDP + ADP <-> ATP + UMP(2-)  (intracellular)
   Genes: C663_1697 or C663_2164

2. UMP:diphosphate phospho-alpha-D-ribosyltransferase (MNXR56037_i), EC 2.4.2.9
   uracil + 5-phosphoribosyl diphosphate <-> diphosphate(3-) + UMP(2-)  (intracellular)
   Genes: C663_1591 or C663_3588

3. Orotidine-5'-phosphate:diphosphate phospho-alpha-D-ribosyl-transferase (MNXR55810_i), EC 2.4.2.10
   orotate + 5-phosphoribosyl diphosphate <-> diphosphate(3-) + orotidine 5'-phosphate(3-)  (intracellular)
   Genes: C663_1600

4. orotidine-5'-phosphate carboxy-lyase (UMP-forming) (MNXR3967_i), EC 4.1.1.23
   H(+) + orotidine 5'-phosphate(3-) <-> CO(2) + UMP(2-)  (intracellular)
   Genes: C663_1599

5. ATP:uridine 5'-phosphotransferase (MNXR5306_i), EC 2.7.1.48
   H(+) + ADP + UMP(2-) <-> uridine + ATP  (intracellular)
   Genes: C663_2570

6. UTP:uridine 5'-phosphotransferase (MNXR59210_i), EC 2.7.1.48
   2 H(+) + UDP + UMP(2-) <-> UTP (3-) + uridine  (intracellular)
   Genes: C663_2570

7. GTP:uridine 5'-phosphotransferase (MNXR56043_i), EC 2.7.1.48
   H(+) + uridine + GTP <-> H(+) + GDP(2-) + UMP(2-)  (intracellular)
   Genes: C663_2570

8. GTP:cytidine 5'-phosphotransferase (MNXR55181_i), EC 2.7.1.-, 2.7.1.48
   H(+) + cytidine + GTP <-> H(+) + GDP(2-) + CMP  (intracellular)
   Genes: C663_2570

9. ITP:uridine 5'-phosphotransferase (MNXR56044_i), EC 2.7.1.48
   2 H(+) + UMP(2-) + IDP <-> uridine + ITP(3-)  (intracellular)
   Genes: C663_2570

10. ITP:cytidine 5'-phosphotransferase (MNXR59209_i), EC 2.7.1.48
   2 H(+) + CMP + IDP <-> cytidine + ITP(3-)  (intracellular)
   Genes: C663_2570

11. ATP:cytidine 5'-phosphotransferase (MNXR1376_i), EC 2.7.1.-, 2.7.1.48, 2.7.1.76
   H(+) + CMP + ADP <-> ATP + cytidine  (intracellular)
   Genes: C663_2570

12. UTP:cytidine 5'-phosphotransferase (MNXR59163_i), EC 2.7.1.48
   2 H(+) + UDP + CMP <-> UTP (3-) + cytidine  (intracellular)
   Genes: C663_2570

13. dATP:cytidine 5'-phosphotransferase (MNXR59265_i), EC 2.7.1.48
   H(+) + CMP + dADP <-> dATP + cytidine  (intracellular)
   Genes: C663_2570

14. dGTP:cytidine 5'-phosphotransferase (MNXR59318_i), EC 2.7.1.48
   2 H(+) + CMP + dGDP <-> cytidine + dGTP(3-)  (intracellular)
   Genes: C663_2570

15. dTTP:cytidine 5'-phosphotransferase (MNXR59319_i), EC 2.7.1.48
   2 H(+) + dTDP + CMP <-> cytidine + dTTP(3-)  (intracellular)
   Genes: C663_2570

16. dCTP:cytidine 5'-phosphotransferase (MNXR59359_i), EC 2.7.1.48
   2 H(+) + CMP + dCDP <-> cytidine + dCTP(3-)  (intracellular)
   Genes: C663_2570

17. dUTP:cytidine 5'-phosphotransferase (MNXR59360_i), EC 2.7.1.48
   2 H(+) + CMP + dUDP <-> cytidine + dUTP(3-)  (intracellular)
   Genes: C663_2570

18. Cytidine aminohydrolase (MNXR1374_i), EC 3.5.4.5
   H(+) + H2O + cytidine <-> NH4(+) + uridine  (intracellular)
   Genes: C663_2412

19. UTP:ammonia ligase (ADP-forming) (MNXR1317_i), EC 6.3.4.2
   2 H(+) + CTP(3-) + ADP + phosphate <-> UTP (3-) + NH4(+) + ATP  (intracellular)
   Genes: C663_3615

20. dCMP aminohydrolase (MNXR1461_i), EC 3.5.4.12, 3.5.4.14
   H(+) + H2O + dCMP(2-) <-> NH4(+) + dUMP  (intracellular)
   Genes: C663_2442

21. dUTP nucleotidohydrolase (MNXR1816_i), EC 3.6.1.19, 3.6.1.23
   H2O + dUTP(3-) <-> H(+) + diphosphate(3-) + dUMP  (intracellular)
   Genes: C663_1822 or C663_2680

22. ATP:dUMP phosphotransferase (MNXR56041_i), EC 2.7.4.14, 2.7.4.22, 2.7.4.25, 2.7.4.4, 2.7.4.9, 2.7.4.-
   dUDP + ADP <-> dUMP + ATP  (intracellular)
   Genes: C663_0029

23. ATP:deoxyuridine 5'-phosphotransferase (MNXR1812_i), EC 2.7.1.21, 2.7.1.76
   H(+) + dUMP + ADP <-> ATP + 2'-deoxyuridine  (intracellular)
   Genes: C663_3605

24. Deoxycytidine aminohydrolase (MNXR1478_i), EC 3.5.4.14, 3.5.4.5
   H(+) + H2O + 2'-deoxycytidine <-> NH4(+) + 2'-deoxyuridine  (intracellular)
   Genes: C663_2412

25. deoxyuridine:orthophosphate 2-deoxy-D-ribosyltransferase (MNXR1813_i), EC 2.4.2.1, 2.4.2.2, 2.4.2.23, 2.4.2.4
   2'-deoxyuridine + phosphate <-> uracil + 2-deoxy-alpha-D-ribose 1-phosphate(2-)  (intracellular)
   Genes: C663_2018 or C663_2225

26. 5,10-Methylenetetrahydrofolate:dUMP C-methyltransferase (MNXR5095_i), EC 2.1.1.45
   (6R)-5,10-methylenetetrahydrofolate + dUMP <-> dTMP + dihydrofolate(2-)  (intracellular)
   Genes: C663_1823 or C663_2054

27. ATP:dTMP phosphotransferase (MNXR55303_i), EC 2.7.4.12, 2.7.4.9
   dTDP + ADP <-> dTMP + ATP  (intracellular)
   Genes: C663_0029

28. ATP:thymidine 5'-phosphotransferase (MNXR5091_i), EC 2.7.1.21
   H(+) + dTMP + ADP <-> ATP + thymidine  (intracellular)
   Genes: C663_3605

29. UTP:RNA uridylyltransferase (MNXR59158_i), EC 2.7.7.48, 2.7.7.52, 2.7.7.6
   diphosphate(3-) + A 3'-phosphopolynucleotide <-> UTP (3-) + A 3'-phosphopolynucleotide  (intracellular)
   Genes: C663_0108 or C663_0109 or C663_0142 or C663_1613 or C663_3616

30. polyribonucleotide:phosphate uridylyltransferase (MNXR59153_i), EC 2.7.7.8
   UDP + A 3'-phosphopolynucleotide <-> A 3'-phosphopolynucleotide + phosphate  (intracellular)
   Genes: C663_1714

31. CTP:RNA cytidylyltransferase (DNA-directed) (MNXR59157_i), EC 2.7.7.48, 2.7.7.6
   A 3'-phosphopolynucleotide + CTP(3-) <-> diphosphate(3-) + A 3'-phosphopolynucleotide  (intracellular)
   Genes: C663_0108 or C663_0109 or C663_0142 or C663_1613 or C663_3616

32. polyribonucleotide:phosphate cytidylyltransferase (MNXR59155_i), EC 2.7.7.8
   CDP + A 3'-phosphopolynucleotide <-> A 3'-phosphopolynucleotide + phosphate  (intracellular)
   Genes: C663_1714

33. Deoxycytidine triphosphate:DNA deoxynucleotidyltransferase (DNA-directed) (MNXR14584_i), EC 2.7.7.7
   diphosphate(3-) + DNA <-> dCTP(3-) + DNA  (intracellular)
   Genes: C663_0003 or C663_0021 or C663_0032 or C663_1704 or C663_2438 or C663_2754 or C663_2768

34. dCTP:uridine 5'-phosphotransferase (MNXR59354_i), EC 2.7.1.48
   2 H(+) + dCDP + UMP(2-) <-> uridine + dCTP(3-)  (intracellular)
   Genes: C663_2570

35. ATP:dCDP phosphotransferase (MNXR55764_i), EC 2.7.4.6
   H(+) + ATP + dCDP <-> dCTP(3-) + ADP  (intracellular)
   Genes: C663_2146

36. dATP:uridine 5'-phosphotransferase (MNXR59266_i), EC 2.7.1.48
   H(+) + dADP + UMP(2-) <-> dATP + uridine  (intracellular)
   Genes: C663_2570

37. dGTP:uridine 5'-phosphotransferase (MNXR59295_i), EC 2.7.1.48
   2 H(+) + dGDP + UMP(2-) <-> uridine + dGTP(3-)  (intracellular)
   Genes: C663_2570

38. dTTP:uridine 5'-phosphotransferase (MNXR59320_i), EC 2.7.1.48
   2 H(+) + dTDP + UMP(2-) <-> uridine + dTTP(3-)  (intracellular)
   Genes: C663_2570

39. deoxythymidine triphosphate:DNA deoxynucleotidyltransferase (DNA-directed) (MNXR14585_i), EC 2.7.7.7
   diphosphate(3-) + DNA <-> dTTP(3-) + DNA  (intracellular)
   Genes: C663_0003 or C663_0021 or C663_0032 or C663_1704 or C663_2438 or C663_2754 or C663_2768

40. ATP:dTDP phosphotransferase (MNXR55761_i), EC 2.7.4.6
   H(+) + dTDP + ATP <-> dTTP(3-) + ADP  (intracellular)
   Genes: C663_2146

41. dUTP:uridine 5'-phosphotransferase (MNXR59355_i), EC 2.7.1.48
   2 H(+) + dUDP + UMP(2-) <-> uridine + dUTP(3-)  (intracellular)
   Genes: C663_2570

42. ATP:dUDP phosphotransferase (MNXR55763_i), EC 2.7.4.6
   H(+) + ATP + dUDP <-> dUTP(3-) + ADP  (intracellular)
   Genes: C663_2146

43. Uridine triphosphate pyrophosphohydrolase (MNXR3903_i), EC 3.1.3.31, 3.1.4.1, 3.6.1.19, 3.6.1.23, 3.6.1.8, 3.6.1.9
   H(+) + diphosphate(3-) + UMP(2-) <-> UTP (3-) + H2O  (intracellular)
   Genes: C663_2680

44. ATP:UDP phosphotransferase (MNXR55759_i), EC 2.7.4.6
   H(+) + UDP + ATP <-> UTP (3-) + ADP  (intracellular)
   Genes: C663_2146

45. UTP:L-glutamine amido-ligase (ADP-forming) (MNXR32700_i), EC 6.3.4.2
   2 H(+) + CTP(3-) + ADP + L-glutamate + phosphate <-> UTP (3-) + H2O + ATP + L-glutamine zwitterion  (intracellular)
   Genes: C663_3615

46. hydrogen-carbonate:L-glutamine amido-ligase (ADP-forming, carbamate-phosphorylating) (MNXR33037_i), EC 6.3.5.5
   H2O + 2 ATP + L-glutamine zwitterion + bicarbonate <-> 2 H(+) + carbamoyl phosphate(2-) + 2 ADP + L-glutamate + phosphate  (intracellular)
   Genes: C663_1150 or C663_1151 or C663_1595 or C663_1596

47. carbamoyl-phosphate:L-aspartate carbamoyltransferase (MNXR856_i), EC 2.1.3.2
   H(+) + N-carbamoyl-L-aspartate(2-) + phosphate <-> carbamoyl phosphate(2-) + L-aspartate(1-)  (intracellular)
   Genes: C663_1593

48. Cytidine:orthophosphate alpha-D-ribosyltransferase (MNXR4547_i), EC 2.4.2.2
   cytidine + phosphate <-> alpha-D-ribose 1-phosphate(2-) + cytosine  (intracellular)
   Genes: C663_3860

49. Cytidine ribohydrolase (MNXR57736_i), EC 3.2.2.1, 3.2.2.3, 3.2.2.8
   H2O + cytidine <-> beta-D-ribose + cytosine  (intracellular)
   Genes: C663_3860

50. (S)-dihydroorotate amidohydrolase (MNXR1576_i), EC 3.5.2.3
   H2O + (S)-dihydroorotate <-> H(+) + N-carbamoyl-L-aspartate(2-)  (intracellular)
   Genes: C663_1594

51. ATP:CDP phosphotransferase (MNXR55760_i), EC 2.7.4.3, 2.7.4.6
   H(+) + CDP + ATP <-> CTP(3-) + ADP  (intracellular)
   Genes: C663_2146

52. ATP:CMP phosphotransferase (MNXR55182_i), EC 2.7.4.14, 2.7.4.25, 2.7.4.3
   CDP + ADP <-> ATP + CMP  (intracellular)
   Genes: C663_2164

53. 2',3'-Cyclic UMP 3'-nucleotidohydrolase (MNXR34_i), EC 3.1.4.16
   H2O + 2',3'-cyclic UMP <-> H(+) + 3'-UMP  (intracellular)
   Genes: C663_0806

54. 2',3'-Cyclic CMP 3'-nucleotidohydrolase (MNXR35_i), EC 3.1.4.16
   H2O + 2',3'-cyclic CMP <-> H(+) + 3'-CMP  (intracellular)
   Genes: C663_0806

55. 2'-Deoxyuridine 5'-diphosphate:oxidized-thioredoxin 2'-oxidoreductase (MNXR55892_i), EC 1.17.4.1
   thioredoxin + UDP <-> thioredoxin disulfide + H2O + dUDP  (intracellular)
   Genes: C663_1787 or C663_1788

56. NADPH:oxidized-thioredoxin oxidoreductase (MNXR5117_i), EC 1.6.4.5, 1.8.1.9
   H(+) + thioredoxin disulfide + NADPH <-> thioredoxin + NADP(+)  (intracellular)
   Genes: C663_0317 or C663_2170 or C663_3070 or C663_3367

57. 2'-Deoxycytidine diphosphate:oxidized-thioredoxin 2'-oxidoreductase (MNXR55890_i), EC 1.17.4.1
   thioredoxin + CDP <-> thioredoxin disulfide + H2O + dCDP  (intracellular)
   Genes: C663_1787 or C663_1788

58. ATP:dCMP phosphotransferase (MNXR55188_i), EC 2.7.4.14, 2.7.4.25, 2.7.4.-
   dCDP + ADP <-> dCMP(2-) + ATP  (intracellular)
   Genes: C663_2164

59. ATP:deoxycitidine 5'-phosphotransferase (MNXR1459_i), EC 2.7.1.145, 2.7.1.21, 2.7.1.74, 2.7.1.76
   H(+) + dCMP(2-) + ADP <-> ATP + 2'-deoxycytidine  (intracellular)
   Genes: C663_0016

60. dCDP nucleotidohydrolase (MNXR55753_i), EC 3.6.1.12, 3.6.1.15, 3.6.1.19, 3.6.1.6, 3.6.1.9
   H2O + dCDP <-> H(+) + dCMP(2-) + phosphate  (intracellular)
   Genes: C663_2164

Genes: C663_1787, C663_1788, C663_1697, C663_2164, C663_1150, C663_1151, C663_1595, C663_1596, C663_1593, C663_1594, C663_1600, C663_1714, C663_0108, C663_0109, C663_0142, C663_1613, C663_3616, C663_2146, C663_3615, C663_1591, C663_3588, C663_2570, C663_2412, C663_3860, C663_0317, C663_2170, C663_3070, C663_3367, C663_0003, C663_0021, C663_0032, C663_1704, C663_2438, C663_2754, C663_2768, C663_0016, C663_2442, C663_1822, C663_2680, C663_0029, C663_3605, C663_2018, C663_2225, C663_1823, C663_2054, C663_1599, C663_0806